One subsystem of 2702.466 (emmamglass/bacterialvaginosis_interactions), a genome-scale metabolic model of Gardnerella vaginalis: 8 reactions and 3 genes.
The model file names no subsystems; reactions are grouped by the subsystem or pathway that their identifiers have in BiGG, VMH, KEGG or MetaCyc, so a group may be only a fragment of its pathway.
The model names genes by KEGG entries, such as gvh:HMPREF9231_1112. These are probably homologs, not this organism's own genes.

1. Dihydroneopterin Aldolase, EC 4.1.2.25
   Dihydroneopterin <=> Glycolaldehyde + 6-hydroxymethyl dihydropterin  (cytosol)
   Genes: gvh:HMPREF9231_1112

2. 2-amino-4-hydroxy-6-hydroxymethyldihydropteridine diphosphokinase, EC 2.7.6.3
   6-hydroxymethyl dihydropterin + ATP <=> 2-Amino-4-hydroxy-6-hydroxymethyl-7-8-dihydropteridinediphosphate + AMP + 2 H+  (cytosol)
   Genes: gvh:HMPREF9231_1112

3. 2-Amino-4-hydroxy-6-hydroxymethyl-7,8-dihydropteridine:4-, EC 2.5.1.15
   ABEE + 6-hydroxymethyl dihydropterin <=> H2O + Dihydropteroate  (cytosol)

4. 7,8-dihydrofolate synthetase, EC 6.3.2.12, 6.3.2.17
   Dihydropteroate + ATP + L-Glutamate => ADP + Phosphate + H+ + Dihydrofolate  (cytosol)
   Genes: gvg:HMPREF0421_21186

5. Gtp 8,9-Hydrolase, EC 3.5.4.16
   H2O + GTP => Formamidopyrimidine nucleoside triphosphate + H+  (cytosol)
   Genes: fmo:C4N19_01830

6. Formamidopyrimidine Nucleoside Triphosphate Amidohydrolase, EC 3.5.4.16
   H2O + Formamidopyrimidine nucleoside triphosphate <=> 2,5-Diaminopyrimidine nucleoside triphosphate + Formate + H+  (cytosol)
   Genes: fmo:C4N19_01830

7. 2,5-Diaminopyrimidine Nucleoside Triphosphate Mutase, EC 3.5.4.16
   2,5-Diaminopyrimidine nucleoside triphosphate <=> 2,5-Diamino-6-(5'-triphosphoryl-3',4'-trihydroxy-2'-oxopentyl)- amino-4-oxopyrimidine  (cytosol)
   Genes: fmo:C4N19_01830

8. 2-Amino-4-Hydroxy-6-(Erythro-1,2,3-Trihydroxypropyl) Dihydropteridine Triphosphate Hydrolase, EC 3.5.4.16
   2,5-Diamino-6-(5'-triphosphoryl-3',4'-trihydroxy-2'-oxopentyl)- amino-4-oxopyrimidine => 7,8-Dihydroneopterin 3'-triphosphate + H2O  (cytosol)
   Genes: fmo:C4N19_01830

Subsystem: Folate biosynthesis